Flavonoid, isoflavonoid, and polyphenol metabolism in Streptococcus agalactiae FSL S3 026
Subsystem of AGORA2 Streptococcus agalactiae FSL S3 026, a genome-scale metabolic model of Streptococcus agalactiae FSL S3 026, version 2.01. It holds 16 reactions and 11 genes.

reaction | equation | compartment | EC | gene rule | PMID
AMZMT: S-Adenosyl-L-methionine:zymosterol C-methyltransferase | S-Adenosyl-L-methionine + zymosterol <-> S-Adenosyl-L-homocysteine + Fecosterol + proton | cytosol | - | SAG0012_RS0101300 or QOR44_RS06450 | -
CARTNLMT: S-Adenosyl-L-methionine: Cycloartenol Methyltransferase | S-Adenosyl-L-methionine + Cycloartenol <-> 24-Methylenecycloartanol + S-Adenosyl-L-homocysteine + proton | cytosol | - | SAG0012_RS0101300 or QOR44_RS06450 | -
SMTHFMT: S-Adenosyl-L-methionine:5,7,4-trihydroxyflavone 4-O-methyltransferase | S-Adenosyl-L-methionine + Apigenin <-> Acacetin + S-Adenosyl-L-homocysteine + proton | cytosol | - | SAG0012_RS0109590 or QOR44_RS08515 | -
HCCOAHCLT: hydroxycinnamoyl-CoA:anthocyanidin 3,5-diglucoside 5-O-glucoside-6-O-hydroxycinnamoyltransferase | Caffeoyl-CoA + Pelargonidin 3,5-di-beta-D-glucoside <-> Coenzyme A + proton + Pelargonidin 3-glucoside 5-caffeoylglucoside | cytosol | - | SAG0012_RS0106030 | -
HCCOAHCMLT: hydroxycinnamoyl-CoA:anthocyanidin 3,5-diglucoside 5-O-glucoside-6-O-hydroxycinnamoyltransferase | Caffeoyl-CoA + Delphinidin 3,5-diglucoside <-> Coenzyme A + Delphinidin 3-glucoside 5-caffoyl-glucoside + proton | cytosol | - | SAG0012_RS0106030 | -
HCCOAHCT: hydroxycinnamoyl-CoA:anthocyanidin 3,5-diglucoside 5-O-glucoside-6-O-hydroxycinnamoyltransferase | 4-coumaroyl-CoA(4-) + Pelargonidin 3,5-di-beta-D-glucoside <-> Pelargonidin 3-O-beta-D-glucoside 5-O-(6-coumaroyl-beta-D-glucoside) + Coenzyme A | cytosol | - | SAG0012_RS0106030 | -
HCLCOAHCT: hydroxycinnamoyl-CoA:anthocyanidin 3,5-diglucoside 5-O-glucoside-6-O-hydroxycinnamoyltransferase | 4-coumaroyl-CoA(4-) + Delphinidin 3,5-diglucoside <-> Delphinidin 3-O-beta-D-glucoside 5-O-(6-coumaroyl-beta-D-glucoside) + Coenzyme A | cytosol | - | SAG0012_RS0106030 | -
HCMLCOAHCLT: hydroxycinnamoyl-CoA:anthocyanidin 3,5-diglucoside 5-O-glucoside-6-O-hydroxycinnamoyltransferase | Caffeoyl-CoA + Cyanin <-> Cyanidin 3-glucoside 5-caffeoylglucoside + Coenzyme A + proton | cytosol | - | SAG0012_RS0106030 | -
HCMLCOAHCT: hydroxycinnamoyl-CoA:anthocyanidin 3,5-diglucoside 5-O-glucoside-6-O-hydroxycinnamoyltransferase | 4-coumaroyl-CoA(4-) + Cyanin <-> Cyanidin 3-O-beta-D-glucoside 5-O-(6-coumaroyl-beta-D-glucoside) + Coenzyme A | cytosol | - | SAG0012_RS0106030 | -
MNDLTOR: (R)-mandelate:NAD+ 2-oxidoreductase | Nicotinamide adenine dinucleotide + (R)-Mandelate <-> Benzoylformate + proton + Nicotinamide adenine dinucleotide - reduced | cytosol | - | SAG0012_RS0109675 or WP_000542445.1 | -
RCTRNLOR: (R)-(+)-Citronellal:NAD+ Oxidoreductase | Water + Nicotinamide adenine dinucleotide + (R)-(+)-Citronellal <-> Citronellate + 2 proton + Nicotinamide adenine dinucleotide - reduced | cytosol | - | WP_000542445.1 or SAG0012_RS0109675 | -
SCTRNLOR: (S)-(-)-Citronellal:NAD+ Oxidoreductase | Water + Nicotinamide adenine dinucleotide + (S)-3,7-Dimethyloct-6-enal <-> Citronellate + 2 proton + Nicotinamide adenine dinucleotide - reduced | cytosol | - | WP_000542445.1 or SAG0012_RS0109675 | -
TMCOR: thiomorpholine-3-carboxylate:NADP+ 5,6-oxidoreductase | Nicotinamide adenine dinucleotide phosphate + Thiomorpholine 3-carboxylate <-> 3,4-Dehydrothiomorpholine-3-carboxylate + proton + Nicotinamide adenine dinucleotide phosphate - reduced | cytosol | - | WP_000673633.1 | -
TMRPNCOR: thiomorpholine-3-carboxylate:NAD+ 5,6-oxidoreductase | Nicotinamide adenine dinucleotide + Thiomorpholine 3-carboxylate <-> 3,4-Dehydrothiomorpholine-3-carboxylate + proton + Nicotinamide adenine dinucleotide - reduced | cytosol | - | WP_000673633.1 | -
VXNTHNNI: violaxanthin-neoxanthin isomerase (epoxide-opening) | Violaxanthin <-> Neoxanthin | cytosol | - | WP_000049272.1 or SAG0012_RS0110380 or WP_000675284.1 | -
VXTHNNXI: violaxanthin-neoxanthin isomerase (epoxide-opening) | 9-cis-Neoxanthin <-> 9-cis-Violaxanthin | cytosol | - | WP_000675284.1 or WP_000049272.1 or SAG0012_RS0110380 | -

Genes: SAG0012_RS0101300, QOR44_RS06450, SAG0012_RS0106030, SAG0012_RS0109675, WP_000542445.1, SAG0012_RS0109590, QOR44_RS08515, WP_000673633.1, WP_000049272.1, SAG0012_RS0110380, WP_000675284.1